A KEGG organism pathway
Organism: Paracoccus aestuarii (Prokaryotes > Bacteria > Alphaproteobacteria > Paracoccus) (part 2 of 8)
Derived from the reference map by orthology, which does not show that the pathway is active here.

## Reaction sequence 7
Step 7: 5-Carboxyamino-1-(5-phospho-D-ribosyl)imidazole <=> 1-(5-Phospho-D-ribosyl)-5-amino-4-imidazolecarboxylate (R07405, EC 5.4.99.18). Catalysed by 5-(carboxyamino)imidazole ribonucleotide mutase: purE (JHW48_09985).
Step 8: 1-(5-Phospho-D-ribosyl)-5-amino-4-imidazolecarboxylate <=> 1-(5'-Phosphoribosyl)-5-amino-4-(N-succinocarboxamide)-imidazole. ATP + 1-(5-Phospho-D-ribosyl)-5-amino-4-imidazolecarboxylate + L-Aspartate <=> ADP + Orthophosphate + 1-(5'-Phosphoribosyl)-5-amino-4-(N-succinocarboxamide)-imidazole (R04591, EC 6.3.2.6). Catalysed by phosphoribosylaminoimidazole-succinocarboxamide synthase: JHW48_11375.
Step 9: 1-(5'-Phosphoribosyl)-5-amino-4-(N-succinocarboxamide)-imidazole <=> 1-(5'-Phosphoribosyl)-5-amino-4-imidazolecarboxamide. 1-(5'-Phosphoribosyl)-5-amino-4-(N-succinocarboxamide)-imidazole <=> Fumarate + 1-(5'-Phosphoribosyl)-5-amino-4-imidazolecarboxamide (R04559, EC 4.3.2.2). Catalysed by adenylosuccinate lyase: JHW48_05630.
Step 10: 1-(5'-Phosphoribosyl)-5-amino-4-imidazolecarboxamide <=> 1-(5'-Phosphoribosyl)-5-formamido-4-imidazolecarboxamide. 10-Formyltetrahydrofolate + 1-(5'-Phosphoribosyl)-5-amino-4-imidazolecarboxamide <=> Tetrahydrofolate + 1-(5'-Phosphoribosyl)-5-formamido-4-imidazolecarboxamide (R04560, EC 2.1.2.3). Catalysed by phosphoribosylaminoimidazolecarboxamide formyltransferase / IMP cyclohydrolase: purH (JHW48_01105).
Step 11: 1-(5'-Phosphoribosyl)-5-formamido-4-imidazolecarboxamide <=> IMP. IMP + H2O <=> 1-(5'-Phosphoribosyl)-5-formamido-4-imidazolecarboxamide (R01127, EC 3.5.4.10). Catalysed by phosphoribosylaminoimidazolecarboxamide formyltransferase / IMP cyclohydrolase: purH.

## Reaction sequence 8
Step 1: Uroporphyrinogen III <=> Precorrin 2. 2 S-Adenosyl-L-methionine + Uroporphyrinogen III <=> 2 S-Adenosyl-L-homocysteine + Precorrin 2 (R03194, EC 2.1.1.107). Catalysed by uroporphyrin-III C-methyltransferase: cobA (JHW48_01490).
Step 2: Precorrin 2 <=> Precorrin 3A. S-Adenosyl-L-methionine + Precorrin 2 <=> S-Adenosyl-L-homocysteine + Precorrin 3A + H+ (R03948, EC 2.1.1.130). Catalysed by precorrin-2/cobalt-factor-2 C20-methyltransferase: cobI (JHW48_01845).
Step 3: Precorrin 3A <=> Precorrin 3B. Precorrin 3A + Oxygen + NADH + H+ <=> Precorrin 3B + NAD+ + H2O (R05217, EC 1.14.13.83). Catalysed by precorrin-3B synthase: JHW48_01855.
Step 4: Precorrin 3B <=> Precorrin 4. S-Adenosyl-L-methionine + Precorrin 3B <=> S-Adenosyl-L-homocysteine + Precorrin 4 (R05180, EC 2.1.1.131). Catalysed by precorrin-3B C17-methyltransferase / cobalt-factor III methyltransferase: cobJ (JHW48_01840).
Step 5: Precorrin 4 <=> Precorrin 5. S-Adenosyl-L-methionine + Precorrin 4 <=> S-Adenosyl-L-homocysteine + Precorrin 5 (R05181, EC 2.1.1.133). Catalysed by precorrin-4/cobalt-precorrin-4 C11-methyltransferase: cobM (JHW48_01820).
Step 6: Precorrin 5 <=> Precorrin 6X. Precorrin 6X + Acetate + S-Adenosyl-L-homocysteine <=> Precorrin 5 + S-Adenosyl-L-methionine + H2O (R05219, EC 2.1.1.152). Catalysed by precorrin-6A synthase: JHW48_01805.
Step 7: Precorrin 6X <=> Precorrin 6Y. Precorrin 6Y + NADP+ <=> Precorrin 6X + NADPH + H+ (R05150, EC 1.3.1.54). Catalysed by precorrin-6A/cobalt-precorrin-6A reductase: JHW48_01835.
Step 8: Precorrin 6Y <=> Precorrin 8X. 2 S-Adenosyl-L-methionine + Precorrin 6Y <=> 2 S-Adenosyl-L-homocysteine + Precorrin 8X + CO2 (R05149, EC 2.1.1.132). Catalysed by precorrin-6B C5,15-methyltransferase / cobalt-precorrin-6B C5,C15-methyltransferase: cbiT (JHW48_01830).
Step 9: Precorrin 8X <=> Hydrogenobyrinate (R05177, EC 5.4.99.61). Catalysed by precorrin-8X/cobalt-precorrin-8 methylmutase: JHW48_01850.
Step 10: Hydrogenobyrinate <=> Hydrogenobyrinate a,c diamide. Hydrogenobyrinate + 2 L-Glutamine + 2 ATP + 2 H2O <=> Hydrogenobyrinate a,c diamide + 2 Orthophosphate + 2 L-Glutamate + 2 ADP (R05224, EC 6.3.5.9). Catalysed by cobyrinic acid a,c-diamide synthase: JHW48_01815.
Step 11: Hydrogenobyrinate a,c diamide <=> Cob(II)yrinate a,c diamide. Hydrogenobyrinate a,c diamide + Cobalt ion + ATP + H2O <=> Cob(II)yrinate a,c diamide + Orthophosphate + ADP + H+ (R05227, EC 6.6.1.2). Catalysed by cobaltochelatase CobN: cobN (JHW48_01860); cobaltochelatase CobS: cobS (JHW48_04140); cobaltochelatase CobT: cobT (JHW48_12555).

## Reaction sequence 9
Step 1: alpha-D-Glucose <=> alpha-D-Glucose 6-phosphate. ATP + alpha-D-Glucose <=> ADP + alpha-D-Glucose 6-phosphate (R01786, EC 2.7.1.2). Catalysed by glucokinase: JHW48_00475.
Step 2: alpha-D-Glucose 6-phosphate <=> D-Fructose 6-phosphate. Reaction R13199 (pgi), as in step 9 of reaction sequence 4.
Step 3: D-Fructose 6-phosphate <=> D-Fructose 1,6-bisphosphate. ATP + D-Fructose 6-phosphate <=> ADP + D-Fructose 1,6-bisphosphate (R00756, EC 2.7.1.11). Catalysed by 6-phosphofructokinase 2: JHW48_13195.
Step 4: D-Fructose 1,6-bisphosphate <=> Glycerone phosphate + D-Glyceraldehyde 3-phosphate (R01068, EC 4.1.2.13). Catalysed by fructose-bisphosphate aldolase, class I: JHW48_08400.
Step 5: Glycerone phosphate <=> D-Glyceraldehyde 3-phosphate. D-Glyceraldehyde 3-phosphate <=> Glycerone phosphate (R01015, EC 5.3.1.1). Catalysed by triosephosphate isomerase (TIM): JHW48_11625.
Step 6: D-Glyceraldehyde 3-phosphate <=> 3-Phospho-D-glyceroyl phosphate. D-Glyceraldehyde 3-phosphate + Orthophosphate + NAD+ <=> 3-Phospho-D-glyceroyl phosphate + NADH + H+ (R01061, EC 1.2.1.12). Catalysed by glyceraldehyde 3-phosphate dehydrogenase (phosphorylating): gap (JHW48_05615).
Step 7: 3-Phospho-D-glyceroyl phosphate <=> 3-Phospho-D-glycerate. ATP + 3-Phospho-D-glycerate <=> ADP + 3-Phospho-D-glyceroyl phosphate (R01512, EC 2.7.2.3). Catalysed by phosphoglycerate kinase: JHW48_08390.
Step 8: 3-Phospho-D-glycerate <=> 2-Phospho-D-glycerate. 2-Phospho-D-glycerate <=> 3-Phospho-D-glycerate (R01518, EC 5.4.2.12). Catalysed by 2,3-bisphosphoglycerate-independent phosphoglycerate mutase: JHW48_14355.
Step 9: 2-Phospho-D-glycerate <=> Phosphoenolpyruvate. 2-Phospho-D-glycerate <=> Phosphoenolpyruvate + H2O (R00658, EC 4.2.1.11). Catalysed by enolase 1/2/3: eno (JHW48_08920).
Step 10: Phosphoenolpyruvate <=> Pyruvate. ATP + Pyruvate <=> ADP + Phosphoenolpyruvate (R00200, EC 2.7.1.40). Catalysed by pyruvate kinase: pyk (JHW48_11705).

## Reaction sequence 10
Step 1: L-Aspartate <=> 4-Phospho-L-aspartate. ATP + L-Aspartate <=> ADP + 4-Phospho-L-aspartate (R00480, EC 2.7.2.4). Catalysed by aspartate kinase: JHW48_04305, JHW48_07475.
Step 2: 4-Phospho-L-aspartate <=> L-Aspartate 4-semialdehyde. L-Aspartate 4-semialdehyde + Orthophosphate + NADP+ <=> 4-Phospho-L-aspartate + NADPH + H+ (R02291, EC 1.2.1.11). Catalysed by aspartate-semialdehyde dehydrogenase: JHW48_00645.
Step 3: L-Aspartate 4-semialdehyde <=> (2S,4S)-4-Hydroxy-2,3,4,5-tetrahydrodipicolinate. L-Aspartate 4-semialdehyde + Pyruvate <=> (2S,4S)-4-Hydroxy-2,3,4,5-tetrahydrodipicolinate + H2O (R10147, EC 4.3.3.7). Catalysed by 4-hydroxy-tetrahydrodipicolinate synthase: JHW48_00705, JHW48_02230, JHW48_06490.
Step 4: (2S,4S)-4-Hydroxy-2,3,4,5-tetrahydrodipicolinate <=> 2,3,4,5-Tetrahydrodipicolinate. 2,3,4,5-Tetrahydrodipicolinate + NAD+ + H2O <=> (2S,4S)-4-Hydroxy-2,3,4,5-tetrahydrodipicolinate + NADH + H+ (R04198, EC 1.17.1.8). Catalysed by 4-hydroxy-tetrahydrodipicolinate reductase: JHW48_00590. Alternatively: 2,3,4,5-Tetrahydrodipicolinate + NADP+ + H2O <=> (2S,4S)-4-Hydroxy-2,3,4,5-tetrahydrodipicolinate + NADPH + H+ (R04199, EC 1.17.1.8). Catalysed by 4-hydroxy-tetrahydrodipicolinate reductase: JHW48_00590.
Step 5: 2,3,4,5-Tetrahydrodipicolinate <=> N-Succinyl-2-L-amino-6-oxoheptanedioate. Succinyl-CoA + 2,3,4,5-Tetrahydrodipicolinate + H2O <=> CoA + N-Succinyl-2-L-amino-6-oxoheptanedioate (R04365, EC 2.3.1.117). Catalysed by 2,3,4,5-tetrahydropyridine-2,6-dicarboxylate N-succinyltransferase: dapD (JHW48_00985).
Step 6: N-Succinyl-2-L-amino-6-oxoheptanedioate <=> N-Succinyl-LL-2,6-diaminoheptanedioate. N-Succinyl-LL-2,6-diaminoheptanedioate + 2-Oxoglutarate <=> N-Succinyl-2-L-amino-6-oxoheptanedioate + L-Glutamate (R04475, EC 2.6.1.17). Catalysed by acetylornithine/N-succinyldiaminopimelate aminotransferase: JHW48_02970.
Step 7: N-Succinyl-LL-2,6-diaminoheptanedioate <=> LL-2,6-Diaminoheptanedioate. N-Succinyl-LL-2,6-diaminoheptanedioate + H2O <=> Succinate + LL-2,6-Diaminoheptanedioate (R02734, EC 3.5.1.18). Catalysed by succinyl-diaminopimelate desuccinylase: dapE (JHW48_13600).
Step 8: LL-2,6-Diaminoheptanedioate <=> meso-2,6-Diaminoheptanedioate (R02735, EC 5.1.1.7). Catalysed by diaminopimelate epimerase: JHW48_02075.
Step 9: meso-2,6-Diaminoheptanedioate <=> L-Lysine. meso-2,6-Diaminoheptanedioate <=> L-Lysine + CO2 (R00451, EC 4.1.1.20). Catalysed by diaminopimelate decarboxylase: lysA (JHW48_13500).

## Reaction sequence 11
Step 1: Cob(II)yrinate a,c diamide <=> Adenosyl cobyrinate a,c diamide. 2 ATP + 2 Cob(II)yrinate a,c diamide + [Reduced NADPH---hemoprotein reductase] <=> 2 Triphosphate + 2 Adenosyl cobyrinate a,c diamide + [Oxidized NADPH---hemoprotein reductase] (R12184, EC 2.5.1.17). Catalysed by cob(I)alamin adenosyltransferase: JHW48_03030; cob(I)alamin adenosyltransferase: cobO (JHW48_01875).
Step 2: Adenosyl cobyrinate a,c diamide <=> Adenosyl cobyrinate hexaamide. Adenosyl cobyrinate a,c diamide + 4 L-Glutamine + 4 ATP + 4 H2O <=> Adenosyl cobyrinate hexaamide + 4 L-Glutamate + 4 Orthophosphate + 4 ADP (R05225, EC 6.3.5.10). Catalysed by adenosylcobyric acid synthase: JHW48_05250.
Step 3: Adenosyl cobyrinate hexaamide <=> Adenosyl cobinamide. ATP + Adenosyl cobyrinate hexaamide + (R)-1-Aminopropan-2-ol <=> ADP + Orthophosphate + Adenosyl cobinamide (R07302, EC 6.3.1.10). Catalysed by cobalamin biosynthesis protein CobC: JHW48_04065; adenosylcobinamide-phosphate synthase: cobD (JHW48_10125).
Step 4: Adenosyl cobinamide <=> Adenosyl cobinamide phosphate. Adenosyl cobinamide + ATP <=> Adenosyl cobinamide phosphate + ADP (R05221, EC 2.7.1.156). Catalysed by adenosylcobinamide kinase / adenosylcobinamide-phosphate guanylyltransferase: cobU (JHW48_08885). Alternatively: Adenosyl cobinamide + GTP <=> Adenosyl cobinamide phosphate + GDP (R06558, EC 2.7.1.156). Catalysed by adenosylcobinamide kinase / adenosylcobinamide-phosphate guanylyltransferase: cobU.
- Alternative to steps 3-4: Adenosyl cobyrinate hexaamide <=> Adenosyl cobinamide phosphate. Adenosyl cobyrinate hexaamide + D-1-Aminopropan-2-ol O-phosphate + ATP <=> Adenosyl cobinamide phosphate + ADP + Orthophosphate (R06529, EC 6.3.1.10). Catalysed by cobalamin biosynthesis protein CobC: JHW48_04065; adenosylcobinamide-phosphate synthase: cobD.
Step 5: Adenosyl cobinamide phosphate <=> Adenosine-GDP-cobinamide. Adenosyl cobinamide phosphate + GTP <=> Adenosine-GDP-cobinamide + Diphosphate (R05222, EC 2.7.7.62). Catalysed by adenosylcobinamide kinase / adenosylcobinamide-phosphate guanylyltransferase: cobU.
Step 6: New starting compound: Dimethylbenzimidazole <=> N1-(5-Phospho-alpha-D-ribosyl)-5,6-dimethylbenzimidazole. Nicotinate D-ribonucleotide + Dimethylbenzimidazole <=> Nicotinate + N1-(5-Phospho-alpha-D-ribosyl)-5,6-dimethylbenzimidazole + H+ (R04148, EC 2.4.2.21). Catalysed by nicotinate-nucleotide--dimethylbenzimidazole phosphoribosyltransferase: cobT (JHW48_08890).
Step 7: N1-(5-Phospho-alpha-D-ribosyl)-5,6-dimethylbenzimidazole <=> alpha-Ribazole. N1-(5-Phospho-alpha-D-ribosyl)-5,6-dimethylbenzimidazole + H2O <=> alpha-Ribazole + Orthophosphate (R04594, EC 3.1.3.73). Catalysed by alpha-ribazole phosphatase: JHW48_10120.
Step 8: Adenosine-GDP-cobinamide + alpha-Ribazole <=> Cobamide coenzyme. Cobamide coenzyme + GMP <=> Adenosine-GDP-cobinamide + alpha-Ribazole (R05223, EC 2.7.8.26). Catalysed by adenosylcobinamide-GDP ribazoletransferase: JHW48_08895.

## Reaction sequence 12
Step 1: D-Glyceraldehyde 3-phosphate + Pyruvate <=> 1-Deoxy-D-xylulose 5-phosphate. Pyruvate + D-Glyceraldehyde 3-phosphate <=> 1-Deoxy-D-xylulose 5-phosphate + CO2 (R05636, EC 2.2.1.7). Catalysed by 1-deoxy-D-xylulose-5-phosphate synthase: JHW48_02050.
Step 2: 1-Deoxy-D-xylulose 5-phosphate <=> 2-C-Methyl-D-erythritol 4-phosphate. 2-C-Methyl-D-erythritol 4-phosphate + NADP+ <=> 1-Deoxy-D-xylulose 5-phosphate + NADPH + H+ (R05688, EC 1.1.1.267). Catalysed by 1-deoxy-D-xylulose-5-phosphate reductoisomerase: JHW48_07400.
Step 3: 2-C-Methyl-D-erythritol 4-phosphate <=> 4-(Cytidine 5'-diphospho)-2-C-methyl-D-erythritol. 2-C-Methyl-D-erythritol 4-phosphate + CTP <=> 4-(Cytidine 5'-diphospho)-2-C-methyl-D-erythritol + Diphosphate (R05633, EC 2.7.7.60). Catalysed by 2-C-methyl-D-erythritol 4-phosphate cytidylyltransferase / 2-C-methyl-D-erythritol 2,4-cyclodiphosphate synthase: JHW48_08565.
Step 4: 4-(Cytidine 5'-diphospho)-2-C-methyl-D-erythritol <=> 2-Phospho-4-(cytidine 5'-diphospho)-2-C-methyl-D-erythritol. 4-(Cytidine 5'-diphospho)-2-C-methyl-D-erythritol + ATP <=> 2-Phospho-4-(cytidine 5'-diphospho)-2-C-methyl-D-erythritol + ADP (R05634, EC 2.7.1.148). Catalysed by 4-diphosphocytidyl-2-C-methyl-D-erythritol kinase: JHW48_13660.
Step 5: 2-Phospho-4-(cytidine 5'-diphospho)-2-C-methyl-D-erythritol <=> 2-C-Methyl-D-erythritol 2,4-cyclodiphosphate. 2-Phospho-4-(cytidine 5'-diphospho)-2-C-methyl-D-erythritol <=> 2-C-Methyl-D-erythritol 2,4-cyclodiphosphate + CMP (R05637, EC 4.6.1.12). Catalysed by 2-C-methyl-D-erythritol 4-phosphate cytidylyltransferase / 2-C-methyl-D-erythritol 2,4-cyclodiphosphate synthase: JHW48_08565.
Step 6: 2-C-Methyl-D-erythritol 2,4-cyclodiphosphate <=> 1-Hydroxy-2-methyl-2-butenyl 4-diphosphate. 2-C-Methyl-D-erythritol 2,4-cyclodiphosphate + 2 Reduced ferredoxin <=> 1-Hydroxy-2-methyl-2-butenyl 4-diphosphate + H2O + 2 Oxidized ferredoxin (R08689, EC 1.17.7.1). Catalysed by (E)-4-hydroxy-3-methylbut-2-enyl-diphosphate synthase: ispG (JHW48_08360). Alternatively: 1-Hydroxy-2-methyl-2-butenyl 4-diphosphate + H2O + Oxidized flavodoxin <=> 2-C-Methyl-D-erythritol 2,4-cyclodiphosphate + Reduced flavodoxin (R10859, EC 1.17.7.3). Catalysed by (E)-4-hydroxy-3-methylbut-2-enyl-diphosphate synthase: ispG.
Step 7: 1-Hydroxy-2-methyl-2-butenyl 4-diphosphate <=> Isopentenyl diphosphate. 1-Hydroxy-2-methyl-2-butenyl 4-diphosphate + 2 Reduced ferredoxin + 2 H+ <=> Isopentenyl diphosphate + 2 Oxidized ferredoxin + H2O (R05884, EC 1.17.7.4). Catalysed by 4-hydroxy-3-methylbut-2-en-1-yl diphosphate reductase: ispH (JHW48_05255).
Step 8: Isopentenyl diphosphate <=> Dimethylallyl diphosphate (R01123, EC 5.3.3.2). Catalysed by isopentenyl-diphosphate Delta-isomerase: JHW48_06585.

## Reaction sequence 13
Step 1: ADP <=> dADP. dADP + Thioredoxin disulfide + H2O <=> Thioredoxin + ADP (R02017, EC 1.17.4.1). Catalysed by ribonucleoside-diphosphate reductase alpha chain: JHW48_06645, JHW48_07195, nrdE (JHW48_17565); ribonucleoside-diphosphate reductase beta chain: nrdF (JHW48_17560).
Step 2: dADP <=> dATP. ATP + dADP <=> ADP + dATP (R01137, EC 2.7.4.6). Catalysed by nucleoside-diphosphate kinase: ndk (JHW48_02475).
Step 3: New starting compound: GDP <=> dGDP. dGDP + Thioredoxin disulfide + H2O <=> GDP + Thioredoxin (R02019, EC 1.17.4.1). Catalysed by ribonucleoside-diphosphate reductase alpha chain: JHW48_06645, JHW48_07195, nrdE; ribonucleoside-diphosphate reductase beta chain: nrdF.
Step 4: dGDP <=> dGTP. ATP + dGDP <=> ADP + dGTP (R01857, EC 2.7.4.6). Catalysed by nucleoside-diphosphate kinase: ndk.
Step 5: New starting compound: CDP <=> dCDP. dCDP + Thioredoxin disulfide + H2O <=> Thioredoxin + CDP (R02024, EC 1.17.4.1). Catalysed by ribonucleoside-diphosphate reductase alpha chain: JHW48_06645, JHW48_07195, nrdE; ribonucleoside-diphosphate reductase beta chain: nrdF.
Step 6: dCDP <=> dCTP. ATP + dCDP <=> ADP + dCTP (R02326, EC 2.7.4.6). Catalysed by nucleoside-diphosphate kinase: ndk.
Step 7: New starting compound: UDP <=> dUDP. dUDP + Thioredoxin disulfide + H2O <=> Thioredoxin + UDP (R02018, EC 1.17.4.1). Catalysed by ribonucleoside-diphosphate reductase alpha chain: JHW48_06645, JHW48_07195, nrdE; ribonucleoside-diphosphate reductase beta chain: nrdF.
Step 8: dUDP <=> dUTP. ATP + dUDP <=> ADP + dUTP (R02331, EC 2.7.4.6). Catalysed by nucleoside-diphosphate kinase: ndk.

## Reaction sequence 14
Step 1: Oxaloacetate <=> Phosphoenolpyruvate. ATP + Oxaloacetate <=> ADP + Phosphoenolpyruvate + CO2 (R00341, EC 4.1.1.49). Catalysed by phosphoenolpyruvate carboxykinase (ATP): JHW48_02980.
Step 2: Phosphoenolpyruvate <=> 2-Phospho-D-glycerate. Reaction R00658 (eno), as in step 9 of reaction sequence 9.
Step 3: 2-Phospho-D-glycerate <=> 3-Phospho-D-glycerate. Reaction R01518 (JHW48_14355), as in step 8 of reaction sequence 9.
Step 4: 3-Phospho-D-glycerate <=> 3-Phospho-D-glyceroyl phosphate. Reaction R01512 (JHW48_08390), as in step 7 of reaction sequence 9.
Step 5: 3-Phospho-D-glyceroyl phosphate <=> D-Glyceraldehyde 3-phosphate. Reaction R01061 (gap), as in step 6 of reaction sequence 9.
Step 6: D-Glyceraldehyde 3-phosphate <=> Glycerone phosphate. Reaction R01015 (JHW48_11625), as in step 5 of reaction sequence 9.
Step 7: Glycerone phosphate + D-Glyceraldehyde 3-phosphate <=> D-Fructose 1,6-bisphosphate. Reaction R01068 (JHW48_08400), as in step 4 of reaction sequence 9.
Step 8: D-Fructose 1,6-bisphosphate <=> D-Fructose 6-phosphate. D-Fructose 1,6-bisphosphate + H2O <=> D-Fructose 6-phosphate + Orthophosphate (R00762, EC 3.1.3.11). Catalysed by fructose-1,6-bisphosphatase II / sedoheptulose-1,7-bisphosphatase: glpX (JHW48_02640).

## Reaction sequence 15
Step 1: GTP <=> Formamidopyrimidine nucleoside triphosphate. GTP + H2O <=> Formamidopyrimidine nucleoside triphosphate (R00428, EC 3.5.4.16). Catalysed by GTP cyclohydrolase IB: JHW48_03475.
Step 2: Formamidopyrimidine nucleoside triphosphate <=> 2,5-Diaminopyrimidine nucleoside triphosphate. Formamidopyrimidine nucleoside triphosphate + H2O <=> 2,5-Diaminopyrimidine nucleoside triphosphate + Formate (R05046, EC 3.5.4.16). Catalysed by GTP cyclohydrolase IB: JHW48_03475.
Step 3: 2,5-Diaminopyrimidine nucleoside triphosphate <=> 2,5-Diamino-6-(5'-triphosphoryl-3',4'-trihydroxy-2'-oxopentyl)-amino-4-oxopyrimidine (R05048, EC 3.5.4.16). Catalysed by GTP cyclohydrolase IB: JHW48_03475.
Step 4: 2,5-Diamino-6-(5'-triphosphoryl-3',4'-trihydroxy-2'-oxopentyl)-amino-4-oxopyrimidine <=> 7,8-Dihydroneopterin 3'-triphosphate. 7,8-Dihydroneopterin 3'-triphosphate + H2O <=> 2,5-Diamino-6-(5'-triphosphoryl-3',4'-trihydroxy-2'-oxopentyl)-amino-4-oxopyrimidine (R04639, EC 3.5.4.16). Catalysed by GTP cyclohydrolase IB: JHW48_03475.
Step 5: 7,8-Dihydroneopterin 3'-triphosphate <=> 6-Carboxy-5,6,7,8-tetrahydropterin. 7,8-Dihydroneopterin 3'-triphosphate + H2O <=> 6-Carboxy-5,6,7,8-tetrahydropterin + Acetaldehyde + Triphosphate (R09959, EC 4.1.2.50). Catalysed by 6-pyruvoyltetrahydropterin/6-carboxytetrahydropterin synthase: JHW48_02550.
Step 6: 6-Carboxy-5,6,7,8-tetrahydropterin <=> 7-Carboxy-7-carbaguanine. 6-Carboxy-5,6,7,8-tetrahydropterin <=> 7-Carboxy-7-carbaguanine + Ammonia (R10002, EC 4.3.99.3). Catalysed by 7-carboxy-7-deazaguanine synthase: queE (JHW48_02555).
Step 7: 7-Carboxy-7-carbaguanine <=> 7-Cyano-7-carbaguanine. 2 ATP + Ammonia + 7-Carboxy-7-carbaguanine <=> 2 AMP + 2 Diphosphate + 7-Cyano-7-carbaguanine (R09978, EC 6.3.4.20). Catalysed by 7-cyano-7-deazaguanine synthase: queC (JHW48_02545).
Step 8: 7-Cyano-7-carbaguanine <=> 7-Aminomethyl-7-carbaguanine. 7-Aminomethyl-7-carbaguanine + 2 NADP+ <=> 7-Cyano-7-carbaguanine + 2 NADPH + 2 H+ (R07605, EC 1.7.1.13). Catalysed by 7-cyano-7-deazaguanine reductase: queF (JHW48_05280).

## Reaction sequence 16
Step 1: Phosphoenolpyruvate + D-Erythrose 4-phosphate <=> 2-Dehydro-3-deoxy-D-arabino-heptonate 7-phosphate. Phosphoenolpyruvate + D-Erythrose 4-phosphate + H2O <=> 2-Dehydro-3-deoxy-D-arabino-heptonate 7-phosphate + Orthophosphate (R01826, EC 2.5.1.54). Catalysed by 3-deoxy-7-phosphoheptulonate synthase: JHW48_11100.
Step 2: 2-Dehydro-3-deoxy-D-arabino-heptonate 7-phosphate <=> 3-Dehydroquinate. 2-Dehydro-3-deoxy-D-arabino-heptonate 7-phosphate <=> 3-Dehydroquinate + Orthophosphate (R03083, EC 4.2.3.4). Catalysed by 3-dehydroquinate synthase: JHW48_11060.
Step 3: 3-Dehydroquinate <=> 3-Dehydroshikimate. 3-Dehydroquinate <=> 3-Dehydroshikimate + H2O (R03084, EC 4.2.1.10). Catalysed by 3-dehydroquinate dehydratase II: aroQ (JHW48_01890), JHW48_11930.
Step 4: 3-Dehydroshikimate <=> Shikimate. Shikimate + NADP+ <=> 3-Dehydroshikimate + NADPH + H+ (R02413, EC 1.1.1.25). Catalysed by shikimate dehydrogenase: JHW48_00235.
Step 5: Shikimate <=> Shikimate 3-phosphate. ATP + Shikimate <=> ADP + Shikimate 3-phosphate (R02412, EC 2.7.1.71). Catalysed by shikimate kinase: JHW48_11065.
Step 6: Shikimate 3-phosphate <=> 5-O-(1-Carboxyvinyl)-3-phosphoshikimate. Phosphoenolpyruvate + Shikimate 3-phosphate <=> Orthophosphate + 5-O-(1-Carboxyvinyl)-3-phosphoshikimate (R03460, EC 2.5.1.19). Catalysed by 3-phosphoshikimate 1-carboxyvinyltransferase: aroA (JHW48_09875).
Step 7: 5-O-(1-Carboxyvinyl)-3-phosphoshikimate <=> Chorismate. 5-O-(1-Carboxyvinyl)-3-phosphoshikimate <=> Chorismate + Orthophosphate (R01714, EC 4.2.3.5). Catalysed by chorismate synthase: aroC (JHW48_01235).

## Reaction sequence 17
Step 1: D-Fructose 6-phosphate <=> D-Glucosamine 6-phosphate. L-Glutamine + D-Fructose 6-phosphate <=> L-Glutamate + D-Glucosamine 6-phosphate (R00768, EC 2.6.1.16). Catalysed by glutamine---fructose-6-phosphate transaminase (isomerizing): glmS (JHW48_06410), JHW48_15805.
Step 2: D-Glucosamine 6-phosphate <=> alpha-D-Glucosamine 1-phosphate. alpha-D-Glucosamine 1-phosphate <=> D-Glucosamine 6-phosphate (R02060, EC 5.4.2.10). Catalysed by phosphoglucosamine mutase: JHW48_09395.
Step 3: alpha-D-Glucosamine 1-phosphate <=> N-Acetyl-alpha-D-glucosamine 1-phosphate. Acetyl-CoA + alpha-D-Glucosamine 1-phosphate <=> CoA + N-Acetyl-alpha-D-glucosamine 1-phosphate (R05332, EC 2.3.1.157). Catalysed by bifunctional UDP-N-acetylglucosamine pyrophosphorylase / glucosamine-1-phosphate N-acetyltransferase: glmU (JHW48_06415).
Step 4: N-Acetyl-alpha-D-glucosamine 1-phosphate <=> UDP-N-acetyl-alpha-D-glucosamine. UTP + N-Acetyl-alpha-D-glucosamine 1-phosphate <=> Diphosphate + UDP-N-acetyl-alpha-D-glucosamine (R00416, EC 2.7.7.23). Catalysed by bifunctional UDP-N-acetylglucosamine pyrophosphorylase / glucosamine-1-phosphate N-acetyltransferase: glmU.
Step 5: UDP-N-acetyl-alpha-D-glucosamine <=> UDP-N-acetyl-3-(1-carboxyvinyl)-D-glucosamine. Phosphoenolpyruvate + UDP-N-acetyl-alpha-D-glucosamine <=> UDP-N-acetyl-3-(1-carboxyvinyl)-D-glucosamine + Orthophosphate (R00660, EC 2.5.1.7). Catalysed by UDP-N-acetylglucosamine 1-carboxyvinyltransferase: murA (JHW48_10205).
Step 6: UDP-N-acetyl-3-(1-carboxyvinyl)-D-glucosamine <=> UDP-N-acetylmuramate. UDP-N-acetylmuramate + NAD+ <=> UDP-N-acetyl-3-(1-carboxyvinyl)-D-glucosamine + NADH + H+ (R03191, EC 1.3.1.98). Catalysed by UDP-N-acetylmuramate dehydrogenase: murB (JHW48_05460). Alternatively: UDP-N-acetylmuramate + NADP+ <=> UDP-N-acetyl-3-(1-carboxyvinyl)-D-glucosamine + NADPH + H+ (R03192, EC 1.3.1.98). Catalysed by UDP-N-acetylmuramate dehydrogenase: murB.

## Reaction sequence 18
Step 1: Chorismate <=> Anthranilate. Chorismate + Ammonia <=> Anthranilate + Pyruvate + H2O (R00985, EC 4.1.3.27). Catalysed by anthranilate synthase component I: JHW48_09775; anthranilate synthase component II: JHW48_09790. Alternatively: Chorismate + L-Glutamine <=> Anthranilate + Pyruvate + L-Glutamate (R00986, EC 4.1.3.27). Catalysed by anthranilate synthase component I: JHW48_09775; anthranilate synthase component II: JHW48_09790.
Step 2: Anthranilate <=> N-(5-Phospho-D-ribosyl)anthranilate. N-(5-Phospho-D-ribosyl)anthranilate + Diphosphate <=> Anthranilate + 5-Phospho-alpha-D-ribose 1-diphosphate (R01073, EC 2.4.2.18). Catalysed by anthranilate phosphoribosyltransferase: trpD (JHW48_09795).
Step 3: N-(5-Phospho-D-ribosyl)anthranilate <=> 1-(2-Carboxyphenylamino)-1-deoxy-D-ribulose 5-phosphate (R03509, EC 5.3.1.24). Catalysed by phosphoribosylanthranilate isomerase: JHW48_08030.
Step 4: 1-(2-Carboxyphenylamino)-1-deoxy-D-ribulose 5-phosphate <=> Indoleglycerol phosphate. 1-(2-Carboxyphenylamino)-1-deoxy-D-ribulose 5-phosphate <=> Indoleglycerol phosphate + CO2 + H2O (R03508, EC 4.1.1.48). Catalysed by indole-3-glycerol phosphate synthase: trpC (JHW48_09805).
Step 5: Indoleglycerol phosphate <=> L-Tryptophan. L-Serine + Indoleglycerol phosphate <=> L-Tryptophan + D-Glyceraldehyde 3-phosphate + H2O (R02722, EC 4.2.1.20). Catalysed by tryptophan synthase alpha chain: JHW48_08220; tryptophan synthase beta chain: trpB (JHW48_10785).

## Reaction sequence 19
Step 1: L-Glutamate <=> N-Acetyl-L-glutamate. Acetyl-CoA + L-Glutamate <=> CoA + N-Acetyl-L-glutamate (R00259, EC 2.3.1.1). Catalysed by glutamate N-acetyltransferase / amino-acid N-acetyltransferase: argJ (JHW48_05220).
Step 2: N-Acetyl-L-glutamate <=> N-Acetyl-L-glutamate 5-phosphate. ATP + N-Acetyl-L-glutamate <=> ADP + N-Acetyl-L-glutamate 5-phosphate (R02649, EC 2.7.2.8). Catalysed by acetylglutamate kinase: argB (JHW48_03675).
Step 3: N-Acetyl-L-glutamate 5-phosphate <=> N-Acetyl-L-glutamate 5-semialdehyde. N-Acetyl-L-glutamate 5-semialdehyde + Orthophosphate + NADP+ <=> N-Acetyl-L-glutamate 5-phosphate + NADPH + H+ (R03443, EC 1.2.1.38). Catalysed by N-acetyl-gamma-glutamyl-phosphate reductase: JHW48_00690, argC (JHW48_15425).
Step 4: N-Acetyl-L-glutamate 5-semialdehyde <=> N-Acetylornithine. N-Acetylornithine + 2-Oxoglutarate <=> N-Acetyl-L-glutamate 5-semialdehyde + L-Glutamate (R02283, EC 2.6.1.11). Catalysed by acetylornithine/N-succinyldiaminopimelate aminotransferase: JHW48_02970.
Step 5: N-Acetylornithine <=> L-Ornithine. N-Acetylornithine + H2O <=> Acetate + L-Ornithine (R00669, EC 3.5.1.16). Catalysed by acetylornithine deacetylase: argE (JHW48_11875). Alternatively: N-Acetylornithine + L-Glutamate <=> L-Ornithine + N-Acetyl-L-glutamate (R02282, EC 2.3.1.35). Catalysed by glutamate N-acetyltransferase / amino-acid N-acetyltransferase: argJ.

## Reaction sequence 20
Step 1: Uracil <=> 5,6-Dihydrouracil. 5,6-Dihydrouracil + NAD+ <=> Uracil + NADH + H+ (R00977, EC 1.3.1.1). Catalysed by dihydropyrimidine dehydrogenase (NAD+) subunit PreT: JHW48_09705; dihydropyrimidine dehydrogenase (NAD+) subunit PreA: preA (JHW48_09710).
Step 2: 5,6-Dihydrouracil <=> 3-Ureidopropionate. 5,6-Dihydrouracil + H2O <=> 3-Ureidopropionate (R02269, EC 3.5.2.2). Catalysed by dihydropyrimidinase: hydA (JHW48_09200).
Step 3: 3-Ureidopropionate <=> beta-Alanine. 3-Ureidopropionate + H2O <=> beta-Alanine + CO2 + Ammonia (R00905, EC 3.5.1.6). Catalysed by beta-ureidopropionase / N-carbamoyl-L-amino-acid hydrolase: JHW48_07705, JHW48_09195.
Step 4: New starting compound: Thymine <=> (R)-5,6-Dihydrothymine. (R)-5,6-Dihydrothymine + NAD+ <=> Thymine + NADH + H+ (R11026, EC 1.3.1.1). Catalysed by dihydropyrimidine dehydrogenase (NAD+) subunit PreT: JHW48_09705; dihydropyrimidine dehydrogenase (NAD+) subunit PreA: preA.
Step 5: (R)-5,6-Dihydrothymine <=> (R)-3-Ureidoisobutyrate. (R)-5,6-Dihydrothymine + H2O <=> (R)-3-Ureidoisobutyrate (R03055, EC 3.5.2.2). Catalysed by dihydropyrimidinase: hydA.
Step 6: (R)-3-Ureidoisobutyrate <=> (R)-3-Amino-2-methylpropanoate. (R)-3-Ureidoisobutyrate + H2O <=> (R)-3-Amino-2-methylpropanoate + CO2 + Ammonia (R04666, EC 3.5.1.6). Catalysed by beta-ureidopropionase / N-carbamoyl-L-amino-acid hydrolase: JHW48_07705, JHW48_09195.

## Reaction sequence 21 (genes listed for only part of it)
Step 1: Geranylgeranyl diphosphate <=> Prephytoene diphosphate. 2 Geranylgeranyl diphosphate <=> Diphosphate + Prephytoene diphosphate (R02065, EC 2.5.1.32). Catalysed by 15-cis-phytoene synthase: JHW48_06560.
Step 2: Prephytoene diphosphate <=> 15-cis-Phytoene. Prephytoene diphosphate <=> Diphosphate + 15-cis-Phytoene (R04218, EC 2.5.1.32). Catalysed by 15-cis-phytoene synthase: JHW48_06560.
Step 3: 15-cis-Phytoene <=> 15,9'-dicis-Phytofluene. Reaction R09653. No gene is listed for this step.
Step 4: 15,9'-dicis-Phytofluene <=> 9,15,9'-tricis-zeta-Carotene. Reaction R09654. No gene is listed for this step.
Step 5: 9,15,9'-tricis-zeta-Carotene <=> 9,9'-dicis-zeta-Carotene. Reaction R09655. No gene is listed for this step.
Step 6: 9,9'-dicis-zeta-Carotene <=> 7,9,9'-tricis-Neurosporene. Reaction R09656. No gene is listed for this step.
Step 7: 7,9,9'-tricis-Neurosporene <=> 7,9,7',9'-tetracis-Lycopene. Reaction R09658. No gene is listed for this step.
Step 8: 7,9,7',9'-tetracis-Lycopene <=> Lycopene. Reaction R07512. No gene is listed for this step.
Step 9: From the product of step 2: 15-cis-Phytoene <=> all-trans-Phytofluene. 15-cis-Phytoene + Acceptor <=> all-trans-Phytofluene + Reduced acceptor (R09692, EC 1.3.99.28, 1.3.99.29, 1.3.99.31). Catalysed by phytoene desaturase: JHW48_06565.
Step 10: all-trans-Phytofluene <=> all-trans-zeta-Carotene. all-trans-Phytofluene + Acceptor <=> all-trans-zeta-Carotene + Reduced acceptor (R04787, EC 1.3.99.28, 1.3.99.29, 1.3.99.31). Catalysed by phytoene desaturase: JHW48_06565.
Step 11: all-trans-zeta-Carotene <=> all-trans-Neurosporene. all-trans-zeta-Carotene + Reduced acceptor + Oxygen <=> all-trans-Neurosporene + 2 H2O + Acceptor (R04798, EC 1.3.99.26, 1.3.99.28, 1.3.99.31). Catalysed by phytoene desaturase: JHW48_06565.
Step 12: all-trans-Neurosporene <=> Lycopene. all-trans-Neurosporene + Reduced acceptor + Oxygen <=> Lycopene + Acceptor + 2 H2O (R04800, EC 1.3.99.26, 1.3.99.31). Catalysed by phytoene desaturase: JHW48_06565.

## Reaction sequence 22
Step 1: D-Glucose 1-phosphate <=> ADP-glucose. ATP + D-Glucose 1-phosphate <=> Diphosphate + ADP-glucose (R00948, EC 2.7.7.27). Catalysed by glucose-1-phosphate adenylyltransferase: glgC (JHW48_01945), JHW48_17750.
Step 2: ADP-glucose <=> Amylose. ADP-glucose + Amylose <=> ADP + Amylose (R02421, EC 2.4.1.21). Catalysed by starch synthase: glgA (JHW48_01950).
Step 3: Amylose <=> Starch (R02110, EC 2.4.1.18). Catalysed by 1,4-alpha-glucan branching enzyme: glgB (JHW48_01940).
Step 4: Starch <=> Maltodextrin. Starch + n H2O <=> (n+1) Maltodextrin (R11261, EC 3.2.1.68). Catalysed by isoamylase: glgX (JHW48_01955), glgX (JHW48_17745).
Step 5: Maltodextrin <=> 1-alpha-D-[(1->4)-alpha-D-Glucosyl](n-1)-alpha-D-glucopyranoside (R01824, EC 5.4.99.15). Catalysed by (1->4)-alpha-D-glucan 1-alpha-D-glucosylmutase: treY (JHW48_17755).

Name of this pathway: Metabolic pathways - Paracoccus aestuarii
KEGG pathway paex01100
